A KEGG organism pathway
Organism: Escherichia coli O17:K52:H18 UMN026 (ExPEC) (Prokaryotes > Bacteria > Enterobacteria > Escherichia)
Genes are placed on KEGG's reference pathway by orthology. The organism may not use every step.

[Genes]
* secY (ECUMN_3773): preprotein translocase membrane subunit [K03076]
* secE (ECUMN_4503): preprotein translocase membrane subunit [K03073]
* secG (ECUMN_3655): preprotein translocase membrane subunit [K03075]
* secD (ECUMN_0446): SecYEG protein translocase auxillary subunit [K03072]
* secF (ECUMN_0447): SecYEG protein translocase auxillary subunit [K03074]
* yajC (ECUMN_0445): SecYEG protein translocase auxillary subunit [K03210]
* yidC (ECUMN_4237): cytoplasmic insertase into membrane protein, Sec system [K03217]
* secA (ECUMN_0098): preprotein translocase subunit, ATPase [K03070; EC 7.4.2.8]
* secB (ECUMN_4126): protein export chaperone [K03071]
* secM (ECUMN_0097): regulator of secA translation [K13301]
* ffh (ECUMN_2935): Signal Recognition Particle (SRP) component with 4.5S RNA (ffs) [K03106; EC 3.6.5.4]
* ffs (ECUMN_misc_RNA_7): 4.5S [K01983]
* ftsY (ECUMN_3926): fused Signal Recognition Particle (SRP) receptor: membrane binding protein; conserved hypothetical protein [K03110]
* arsA (ECUMN_3991): Arsenical pump-driving ATPase [K01551; EC 7.3.2.7, 7.3.-.-]
* tatA (ECUMN_4362): TatABCE protein translocation system subunit [K03116]
* tatB (ECUMN_4363): TatABCE protein translocation system subunit [K03117]
* tatC (ECUMN_4364): TatABCE protein translocation system subunit [K03118]
* tatE (ECUMN_0719): TatABCE protein translocation system subunit [K03425]
* lepB (ECUMN_2890): leader peptidase (signal peptidase I) [K03100; EC 3.4.21.89]
* lspA (ECUMN_0028): prolipoprotein signal peptidase (signal peptidase II) [K03101; EC 3.4.23.36]

Name of this pathway: Protein export - Escherichia coli O17:K52:H18 UMN026 (ExPEC)
KEGG pathway eum03060
Class: Genetic Information Processing > Folding, sorting and degradation
